# Cardiolipin Biosynthesis CL(i-15:0/19:0/19:0/i-20:0) (SMP0245762)

Organism: Homo sapiens
Category: Metabolite Pathway / Metabolic

## Description
Cardiolipin (CL) is an important component of the inner mitochondrial membrane where it constitutes about 20% of the total lipid composition. It is essential for the optimal function of numerous enzymes that are involved in mitochondrial energy metabolism (Wikipedia). Cardiolipin biosynthesis occurs mainly in the mitochondria, but there also exists an alternative synthesis route for CDP-diacylglycerol that takes place in the endoplasmic reticulum. This second route may supplement this pathway. All membrane-localized enzymes are coloured dark green in the image. First, dihydroxyacetone phosphate (or glycerone phosphate) from glycolysis is used by the cytosolic enzyme glycerol-3-phosphate dehydrogenase [NAD(+)] to synthesize sn-glycerol 3-phosphate. Second, the mitochondrial outer membrane enzyme glycerol-3-phosphate acyltransferase esterifies an acyl-group to the sn-1 position of sn-glycerol 3-phosphate to form 1-acyl-sn-glycerol 3-phosphate (lysophosphatidic acid or LPA). Third, the enzyme 1-acyl-sn-glycerol-3-phosphate acyltransferase converts LPA into phosphatidic acid (PA or 1,2-diacyl-sn-glycerol 3-phosphate) by esterifying an acyl-group to the sn-2 position of the glycerol backbone. PA is then transferred to the inner mitochondrial membrane to continue cardiolipin synthesis. Fourth, magnesium-dependent phosphatidate cytidylyltransferase catalyzes the conversion of PA into CDP-diacylglycerol. Fifth, CDP-diacylglycerol--glycerol-3-phosphate 3-phosphatidyltransferase synthesizes phosphatidylglycerophosphate (PGP). Sixth, phosphatidylglycerophosphatase and protein-tyrosine phosphatase dephosphorylates PGP to form phosphatidylglycerol (PG). Last, cardiolipin synthase catalyzes the synthesis of cardiolipin by transferring a phosphatidyl group from a second CDP-diacylglycerol to PG. It requires a divalent metal cation cofactor.

## Proteins
Glycerol-3-phosphate dehydrogenase [NAD(+)], cytoplasmic (GPD1, P21695); 1-Acyl-sn-glycerol-3-phosphate acyltransferase epsilon (AGPAT5, Q9NUQ2); Phosphatidate cytidylyltransferase 2 (CDS2, O95674); CDP-diacylglycerol--glycerol-3-phosphate 3-phosphatidyltransferase, mitochondrial (PGS1, Q32NB8); Phosphatidylglycerophosphatase and protein-tyrosine phosphatase 1 (PTPMT1, Q8WUK0); Cardiolipin synthase (CRLS1, Q9UJA2); Glycerol-3-phosphate acyltransferase

## Genes in the diagram
GPAM

## Metabolites
Coenzyme A; Cytidine monophosphate; Cytidine triphosphate; Dihydroxyacetone phosphate; Glycerol 3-phosphate; Hydrogen Ion; Isopentadecanoyl-CoA; LysoPA(i-15:0/0:0); NAD; NADH; Nonadecanoyl-CoA; PG(16:0/16:0); Phosphate; Pyrophosphate; Water

## Reactions among these elements
1. Dihydroxyacetone phosphate + NADH => Glycerol 3-phosphate + NAD; enzyme: Glycerol-3-phosphate dehydrogenase [NAD(+)], cytoplasmic (GPD1)
2. Isopentadecanoyl-CoA + Glycerol 3-phosphate => Coenzyme A + LysoPA(i-15:0/0:0); enzyme: Glycerol-3-phosphate acyltransferase

## References
PMID 16678169, PMID 21173190, PMID 22409430, PMID 18238778, PMID 16460752, PMID 24549054, PMID 7772607, PMID 14702039, PMID 17974005